AGORA2 Escherichia coli 2864350: Beta-alanine metabolism
Organism: Escherichia coli 2864350
8 reactions and 18 genes.

- 4-Aminobutanal + H2O + NAD+ -> 4-Aminobutanoate + 2 H+ + NADH in the cytosol. Aminobutyraldehyde Dehydrogenase (EC 1.2.1.-, 1.2.1.19, 1.2.1.3), encoded by (WP_000153502.1 or WP_000115944.1 or WP_000183978.1 or WP_001075711.1) or EC2864350_RS09935 or (WP_001402597.1 or EC2864350_RS20430 or WP_001289176.1) or EC2864350_RS09785.
- 4-Aminobutanal + H2O + NADP+ <-> 4-Aminobutanoate + 2 H+ + NADPH in the cytosol. 4-Aminobutyraldehyde:nad[c]+ oxidoreductase (EC 1.2.1.3), encoded by WP_000153502.1 or WP_000115944.1 or WP_000183978.1 or WP_001075711.1.
- L-aspartate + H+ -> beta-alanine + CO2 in the cytosol. Aspartate 1-Decarboxylase (EC 4.1.1.11, 4.1.1.15), encoded by 1116025.3.576.peg.
- Anserine + H2O <-> 3-Methylhistidine + beta-alanine in the cytosol. beta-Alanyl-N(pai)-methyl-L-histidine hydrolase, encoded by WP_000444561.1.
- beta-Alanopine + H2O + NAD+ <-> beta-alanine + H+ + NADH + Pyruvate in the cytosol. N-(D-1-carboxyethyl)-beta-alanine:NAD+ oxidoreductase(beta-alanine-forming), encoded by EC2864350_RS02555 or WP_000624375.1.
- H2O + N-Acetyl-beta-alanine <-> Acetate + beta-alanine in the cytosol. N-Acetyl-beta-alanine amidohydrolase, encoded by EC2864350_RS05570 or WP_000271153.1 or WP_001324786.1.
- beta-Alanyl-CoA <-> H+ + Ammonium + acryloyl-CoA(4-) in the cytosol. beta-Alanyl-CoA cmmonia-lyase, encoded by WP_001402679.1 or EC2864350_RS23295.
- beta-Aminopropion aldehyde + H2O + NAD+ -> beta-alanine + 2 H+ + NADH in the cytosol. Beta-Aminopropion Aldehyde:NAD+ Oxidoreductase, encoded by (WP_000183978.1 or WP_000115944.1 or WP_000153502.1 or WP_001075711.1) or EC2864350_RS09785.